Gut microbiome atlas model msp_0158: Fatty acid biosynthesis
Organism: [Eubacterium] sp. CAG:252 (metagenomic species pangenome msp_0158)
33 reactions.
The model file names no subsystems; reactions are grouped by the subsystem or pathway that their identifiers have in BiGG, VMH, KEGG or MetaCyc, so a group may be only a fragment of its pathway.

reaction | equation | compartment | EC | gene rule | PMID
Acetyl-CoA:carbon-dioxide ligase (ADP-forming) | ATP + Acetyl-CoA + H2CO3 <=> ADP + Phosphate + H+ + Malonyl-CoA | cytosol | 6.4.1.2 | - | -
malonyl-ACP:[acyl-carrier-protein] transferase | Malonyl-CoA + ACP <=> CoA + Malonyl-acyl-carrierprotein- | cytosol | 2.3.1.0, 2.3.1.39, 2.3.1.85, 2.3.1.86 | - | -
Octanoyl-[acyl-carrier protein]:malonyl-[acyl-carrier-protein] | H+ + Octanoyl-ACP + Malonyl-acyl-carrierprotein- => CO2 + 3-oxodecanoyl-acp + ACP | cytosol | 2.3.1.41, 2.3.1.85, 2.3.1.86, 2.3.1.179, 2.3.1.180 | - | -
(3R)-3-Hydroxydecanoyl-[acyl-carrier-protein]:NADP+ oxidoreductase | NADPH + H+ + 3-oxodecanoyl-acp => NADP + (R)-3-Hydroxydecanoyl-[acyl-carrier protein] | cytosol | 1.1.1.100, 2.3.1.85, 2.3.1.86 | - | -
Tetradecanoyl-[acyl-carrier protein]:malonyl-[acyl-carrier-protein] | H+ + Myristoyl-ACP + Malonyl-acyl-carrierprotein- => CO2 + 3-oxohexadecanoyl-acp + ACP | cytosol | 2.3.1.41, 2.3.1.85, 2.3.1.86, 2.3.1.179, 2.3.1.180 | - | -
(3R)-3-Hydroxypalmitoyl-[acyl-carrier-protein]:NADP+ oxidoreductase | NADPH + H+ + 3-oxohexadecanoyl-acp => NADP + R-3-hydroxypalmitoyl-acyl-carrierprotein- | cytosol | 1.1.1.100, 2.3.1.85, 2.3.1.86 | - | -
dodecanoyl-[acyl-carrier-protein]:malonyl-[acyl-carrier-protein] | H+ + Dodecanoyl-ACP + Malonyl-acyl-carrierprotein- => CO2 + 3-oxotetradecanoyl-acp + ACP | cytosol | 2.3.1.41, 2.3.1.85, 2.3.1.86, 2.3.1.179, 2.3.1.180 | - | -
(3R)-3-Hydroxytetradecanoyl-[acyl-carrier-protein]:NADP+ | NADPH + H+ + 3-oxotetradecanoyl-acp => NADP + HMA | cytosol | 1.1.1.100, 2.3.1.85, 2.3.1.86 | - | -
butyryl-[acyl-carrier protein]:malonyl-[acyl-carrier-protein] | H+ + Butyryl-ACP + Malonyl-acyl-carrierprotein- => CO2 + 3-Oxohexanoyl-[acp] + ACP | cytosol | 2.3.1.41, 2.3.1.85, 2.3.1.86, 2.3.1.179, 2.3.1.180 | - | -
(3R)-3-Hydroxyhexanoyl-[acyl-carrier-protein]:NADP+ oxidoreductase | NADPH + H+ + 3-Oxohexanoyl-[acp] => NADP + D-3-Hydroxyhexanoyl-[acp] | cytosol | 1.1.1.100, 2.3.1.85, 2.3.1.86 | - | -
Acyl-[acyl-carrier-protein]:malonyl-[acyl-carrier-protein] | H+ + Malonyl-acyl-carrierprotein- + Acetyl-ACP => CO2 + Acetoacetyl-ACP + ACP | cytosol | 2.3.1.41, 2.3.1.85, 2.3.1.86, 2.3.1.179, 2.3.1.180 | - | -
(3R)-3-Hydroxybutanoyl-[acyl-carrier protein]:NADP+ oxidoreductase | NADP + (R)-3-Hydroxybutanoyl-[acyl-carrier protein] <=> NADPH + H+ + Acetoacetyl-ACP | cytosol | 1.1.1.100, 2.3.1.85, 2.3.1.86 | - | -
Decanoyl-[acyl-carrier protein]:malonyl-[acyl-carrier-protein] | H+ + Decanoyl-ACP + Malonyl-acyl-carrierprotein- => CO2 + 3-oxododecanoyl-acp + ACP | cytosol | 2.3.1.41, 2.3.1.85, 2.3.1.86, 2.3.1.179, 2.3.1.180 | - | -
(3R)-3-Hydroxydodecanoyl-[acyl-carrier-protein]:NADP+ oxidoreductase | NADPH + H+ + 3-oxododecanoyl-acp => NADP + D-3-Hydroxydodecanoyl-[acp] | cytosol | 1.1.1.100, 2.3.1.85, 2.3.1.86 | - | -
hexanoyl-[acyl-carrier protein]:malonyl-[acyl-carrier-protein] | H+ + Hexanoyl-ACP + Malonyl-acyl-carrierprotein- => CO2 + 3-oxooctanoyl-acp + ACP | cytosol | 2.3.1.41, 2.3.1.85, 2.3.1.86, 2.3.1.179, 2.3.1.180 | - | -
(3R)-3-Hydroxyoctanoyl-[acyl-carrier-protein]:NADP+ oxidoreductase | NADPH + H+ + 3-oxooctanoyl-acp => NADP + (R)-3-Hydroxyoctanoyl-[acyl-carrier protein] | cytosol | 1.1.1.100, 2.3.1.85, 2.3.1.86 | - | -
Butyryl-[acyl-carrier protein]:malonyl-CoA | NADH + H+ + But-2-enoyl-[acyl-carrier protein] => NAD + Butyryl-ACP | cytosol | 1.3.1.9, 2.3.1.86 | - | -
Tetradecanoyl-[acyl-carrier protein]:malonyl-CoA | NADH + H+ + (2E)-Tetradecenoyl-[acp] => NAD + Myristoyl-ACP | cytosol | 1.3.1.9, 2.3.1.86 | - | -
fatty-acyl-ACP hydrolase | H2O + Myristoyl-ACP => H+ + Myristic acid + ACP | cytosol | 3.1.2.14 | - | -
Dodecanoyl-[acyl-carrier protein]:malonyl-CoA | NADH + H+ + (2E)-Dodecenoyl-[acp] => NAD + Dodecanoyl-ACP | cytosol | 1.3.1.9, 2.3.1.86 | - | -
Dodecanoyl-[acyl-carrier-protein] hydrolase | H2O + Dodecanoyl-ACP => H+ + ddca + ACP | cytosol | 3.1.2.21, 3.1.2.14 | - | -
Octanoyl-[acyl-carrier protein]:malonyl-CoA | NADH + H+ + (2E)-Octenoyl-[acp] => NAD + Octanoyl-ACP | cytosol | 1.3.1.9, 2.3.1.86 | - | -
fatty-acyl-ACP hydrolase | H2O + Octanoyl-ACP => H+ + octanoate + ACP | cytosol | 3.1.2.14, 3.1.2.- | - | -
Hexanoyl-[acyl-carrier protein]:malonyl-CoA | NADH + H+ + (2E)-Hexenoyl-[acp] => NAD + Hexanoyl-ACP | cytosol | 1.3.1.9, 2.3.1.86 | - | -
Decanoyl-[acyl-carrier protein]:malonyl-CoA | NADH + H+ + (2E)-Decenoyl-[acp] => NAD + Decanoyl-ACP | cytosol | 1.3.1.9, 2.3.1.86 | - | -
fatty-acyl-ACP hydrolase | H2O + Decanoyl-ACP => H+ + Decanoate + ACP | cytosol | 3.1.2.14, 3.1.2.- | - | -
Hexadecanoyl-[acyl-carrier protein]:malonyl-CoA | NADH + H+ + (2E)-Hexadecenoyl-[acp] => NAD + hexadecanoyl-acp | cytosol | 1.3.1.9, 2.3.1.86 | - | -
Oleoyl-[acyl-carrier-protein] hydrolase | H2O + hexadecanoyl-acp => H+ + Palmitate + ACP | cytosol | 2.3.1.85, 3.1.2.14 | - | -
Palmitate:CoA ligase (AMP-forming) | ATP + CoA + H+ + Palmitate => PPi + AMP + Palmitoyl-CoA | cytosol | 6.2.1.3 | - | -
Oleoyl-[acyl-carrier-protein] hydrolase | H2O + Octadecenoyl-ACP => H+ + Oleate + ACP | cytosol | 3.1.2.14 | - | -
3oxoacyl-acp reductase (c18:0) | NADPH + H+ + 3-Oxostearoyl-[acp] => NADP + 3-Hydroxystearoyl-[acp] | cytosol | 1.1.1.100 | - | -
rxn07579 | NADH + H+ + (2E)-Octadecenoyl-[acp] => NAD + Stearoyl-[acyl-carrier protein] | cytosol | 1.3.1.- | - | -
fatty-acyl-ACP hydrolase | H2O + Octadecanoyl-ACP => H+ + ocdca + ACP | cytosol | 3.1.2.14 | - | -